One subsystem of Klebsiella_pneumoniae_MGH_78578_SEED_model (yw595/SEED), a genome-scale metabolic model of Klebsiella pneumoniae subsp. pneumoniae MGH 78578: 10 reactions and 14 genes.

- D-glucose-6-phosphate ⇌ D-fructose-6-phosphate in the cytosol. D-Glucose-6-phosphate ketol-isomerase (EC 5.3.1.9), encoded by peg.4431.
- L-Glutamine + D-fructose-6-phosphate ⇌ L-Glutamate + D-Glucosamine phosphate in the cytosol. L-Glutamine:D-fructose-6-phosphate aminotransferase (hexose (EC 2.6.1.16), encoded by (peg.4175) or (peg.4820 and peg.4821) or (peg.565).
- H2O + D-Glucosamine phosphate → NH3 + D-fructose-6-phosphate in the cytosol. D-Glucosamine-6-phosphate ketol-isomerase(deaminating) (EC 3.5.99.6), encoded by peg.713.
- beta-D-Glucose 6-phosphate ⇌ D-fructose-6-phosphate in the cytosol. beta-D-Glucose 6-phosphate ketol-isomerase (EC 5.3.1.9), encoded by peg.4431.
- NADP + D-glucose-6-phosphate ⇌ NADPH + H+ + 6-phospho-D-glucono-1-5-lactone in the cytosol. D-Glucose-6-phosphate:NADP+ 1-oxoreductase (EC 1.1.1.363, 1.1.1.49), encoded by peg.2382.
- H2O + 6-phospho-D-glucono-1-5-lactone ⇌ H+ + 6-Phospho-D-gluconate in the cytosol. 6-Phospho-D-glucono-1,5-lactone lactonohydrolase (EC 3.1.1.31), encoded by peg.791.
- 6-Phospho-D-gluconate → H2O + 2-Keto-3-deoxy-6-phosphogluconate in the cytosol. 6-Phospho-D-gluconate hydro-lyase (EC 4.2.1.12), encoded by peg.2381.
- 2-Keto-3-deoxy-6-phosphogluconate ⇌ Pyruvate + Glyceraldehyde3-phosphate in the cytosol. 2-dehydro-3-deoxy-D-gluconate-6-phosphate (EC 4.1.2.-, 4.1.2.14), encoded by peg.4655.
- D-fructose-1,6-bisphosphate ⇌ Glycerone-phosphate + Glyceraldehyde3-phosphate in the cytosol. D-Fructose-1,6-bisphosphate D-glyceraldehyde-3-phosphate-lyase (EC 4.1.2.13), encoded by (peg.2553) or (peg.3359) or (peg.351).
- NADP + 6-Phospho-D-gluconate → NADPH + CO2 + D-Ribulose5-phosphate in the cytosol. 6-Phospho-D-gluconate:NADP+ 2-oxidoreductase (decarboxylating) (EC 1.1.1.351, 1.1.1.44), encoded by peg.2504.

Subsystem: Formaldehyde assimilation: Ribulose monophosphate pathway